flavin biosynthesis I (bacteria and plants) in an organism or community that the file does not name
Subsystem of SGB_006 (petemeng/metagenomics-best-practices), a genome-scale metabolic model of an organism or community that the file does not name. It holds 10 reactions and 8 genes.

- 3 H2O + GTP => PPi + 3 H+ + Formate + 2,5-Diamino-6-(5'-phosphoribosylamino)-4-pyrimidineone in the cytosol. GTP 7,8-8,9-dihydrolase (diphosphate-forming) (EC 3.5.4.25), encoded by SGB_006__k141_21668_5 or SGB_006__k141_33444_4. KEGG R00425; MetaNetX MNXR100455.
- H2O + H+ + 2,5-Diamino-6-(5'-phosphoribosylamino)-4-pyrimidineone => NH3 + 5-Amino-6--5-phosphoribosylaminouracil in the cytosol. 2,5-Diamino-6-hydroxy-4-(5-phosphoribosylamino)-pyrimidine 2-aminohydrolase (EC 3.5.4.26), encoded by SGB_006__k141_21668_7. KEGG R03459; MetaNetX MNXR97435.
- NADP + 5-Amino-6--5-phosphoribitylaminouracil <=> H+ + NADPH + 5-Amino-6--5-phosphoribosylaminouracil in the cytosol. 5-amino-6-(5-phosphoribitylamino)uracil:NADP+ 1'-oxidoreductase (EC 1.1.1.193), encoded by SGB_006__k141_21668_7. KEGG R03458; MetaNetX MNXR95898.
- D-Ribulose5-phosphate => H+ + Formate + 3-4-dihydroxy-2-butanone4-phosphate in the cytosol. D-ribulose 5-phosphate formate-lyase (L-3,4-dihydroxybutan-2-one 4-phosphate-forming) (EC 4.1.99.12), encoded by SGB_006__k141_21668_5 or SGB_006__k141_23526_8. KEGG R07281; MetaNetX MNXR97178.
- 4--1-D-Ribitylamino-5-aminouracil + 3-4-dihydroxy-2-butanone4-phosphate <=> 2 H2O + Phosphate + H+ + 6-7-Dimethyl-8--1-D-ribityllumazine in the cytosol. 5-amino-6-(D-ribitylamino)uracil butanedionetransferase (EC 2.5.1.78), encoded by SGB_006__k141_21668_4. KEGG R04457; MetaNetX MNXR97501.
- H+ + 2 6-7-Dimethyl-8--1-D-ribityllumazine => Riboflavin + 4--1-D-Ribitylamino-5-aminouracil in the cytosol. 6,7-Dimethyl-8-(1-D-ribityl)lumazine:6,7-dimethyl-8-(1-D-ribityl)lumazine 2,3-butanediyltransferase (EC 2.5.1.9), encoded by SGB_006__k141_2078_3 or SGB_006__k141_21668_6. KEGG R00066; MetaNetX MNXR103430.
- Riboflavin + ATP => H+ + ADP + FMN in the cytosol. ATP:riboflavin 5'-phosphotransferase (EC 2.7.1.26), encoded by SGB_006__k141_41879_5. KEGG R00549; MetaNetX MNXR103429.
- ATP + FMN <=> PPi + FAD in the cytosol. ATP:FMN adenylyltransferase (EC 2.7.7.2), encoded by SGB_006__k141_41879_5. KEGG R00161; MetaNetX MNXR95501.
- H2O + H+ + 2,5-diamino-6-ribitylamino-4(3H)-pyrimidinone 5'-phosphate => NH3 + 5-Amino-6--5-phosphoribitylaminouracil in the cytosol. 2,5-diamino-6-ribitylamino-4(3H)-pyrimidinone 5'-phosphate deaminase (EC 3.5.4.26), encoded by SGB_006__k141_21668_7. KEGG R09377; MetaNetX MNXR112805.
- H2O + 5-Amino-6--5-phosphoribitylaminouracil => Phosphate + 4--1-D-Ribitylamino-5-aminouracil in the cytosol. pyrimidine phosphatase (EC 3.1.3.104), no gene assigned. KEGG R07280; MetaNetX MNXR96145.